Cell Envelope Biosynthesis, Cellulose Metabolism in an organism or community that the file does not name
Subsystem of SRR9220187.asm1 (Gibbons-Lab/2021_microbiome_course_data), a genome-scale metabolic model of an organism or community that the file does not name. It holds 3 reactions and 1 gene.
The model file names no subsystems; reactions are grouped by the subsystem or pathway that their identifiers have in BiGG, VMH, KEGG or MetaCyc, so a group may be only a fragment of its pathway.

- H2O [cytosol] + 4 UDPglucose [cytosol] -> Cellulose (n=4 repeating units) [periplasm] + 4 H+ [cytosol] + 4 UDP [cytosol]. Cellulose synthase  UDP forming, no gene assigned.
- Cellulose (n=4 repeating units) + H2O -> 2 Cellobiose in the periplasm. Endo 1 4 D glucanase cellolose, no gene assigned.
- Cellobiose + H2O -> 2 D-Glucose in the periplasm. Beta glucosidase  periplasmic, encoded by k141_41_7.